Pathway: Chlorocyclohexane and chlorobenzene degradation - Polaribacter sp. MED152
KEGG pathway pom00361
Organism: Polaribacter sp. MED152 (Prokaryotes > Bacteria > Bacteroidota > Polaribacter)
The steps and any description are KEGG's general ones. This genome's genes are matched to them by orthology.
Class: Metabolism > Xenobiotics biodegradation and metabolism

## Reactions
- 2,5-Dichloro-carboxymethylenebut-2-en-4-olide => 2,5-Dichloro-4-oxohex-2-enedioate. 2,5-Dichloro-carboxymethylenebut-2-en-4-olide + H2O <=> 2,5-Dichloro-4-oxohex-2-enedioate (R06835, EC 3.1.1.45). Catalysed by carboxymethylenebutenolidase: MED152_05955.
- cis-2-Chloro-4-carboxymethylenebut-2-en-1,4-olide => 2-Chloromaleylacetate. cis-2-Chloro-4-carboxymethylenebut-2-en-1,4-olide + H2O <=> 2-Chloromaleylacetate (R05511, EC 3.1.1.45). Catalysed by carboxymethylenebutenolidase: MED152_05955.
- trans-4-Carboxymethylenebut-2-en-4-olide => 2-Maleylacetate. trans-4-Carboxymethylenebut-2-en-4-olide + H2O <=> 2-Maleylacetate (R06838, EC 3.1.1.45). Catalysed by carboxymethylenebutenolidase: MED152_05955.
- cis-4-Carboxymethylenebut-2-en-4-olide => 2-Maleylacetate. cis-4-Carboxymethylenebut-2-en-4-olide + H2O <=> 2-Maleylacetate (R03893, EC 3.1.1.45). Catalysed by carboxymethylenebutenolidase: MED152_05955.
- Protoanemonin => cis-Acetylacrylate. Protoanemonin + H2O <=> cis-Acetylacrylate (R05510, EC 3.1.1.45). Catalysed by carboxymethylenebutenolidase: MED152_05955.
- 2,3,5-Trichlorodienelactone => 2,3,5-Trichloromaleylacetate. 2,3,5-Trichlorodienelactone + H2O <=> 2,3,5-Trichloromaleylacetate (R09136, EC 3.1.1.45). Catalysed by carboxymethylenebutenolidase: MED152_05955.
